Pentose phosphate pathway in Streptococcus agalactiae GB00901
Subsystem of AGORA2 Streptococcus agalactiae GB00901, a genome-scale metabolic model of Streptococcus agalactiae GB00901, version 2.01. It holds 19 reactions and 36 genes.

1. 5-dehydro-D-gluconate reductase, EC 1.1.1.69
   5-Dehydro-D-gluconate + H+ + NADPH <=> D-gluconate + NADP+  (cytosol)
   Genes: dhuD [WP_000139173.1]

2. Deoxyribokinase, EC 2.7.1.15
   ATP + 2-deoxy-D-ribose => 2-deoxy-D-ribose 5-phosphate(2-) + ADP + H+  (cytosol)
   Genes: WP_000065863.1 or SAG0353_RS114380

3. 2-Deoxy-D-ribose-5-phosphate acetaldehyde-lyase, EC 4.1.2.4
   2-deoxy-D-ribose 5-phosphate(2-) <=> Acetaldehyde + Glyceraldehyde 3-phosphate  (cytosol)
   Genes: SAG0353_RS116650

4. 2-dehydro-3-deoxy-D-gluconate-6-phosphate, EC 4.1.2.14
   2-Dehydro-3-deoxy-D-gluconate 6-phosphate <=> Glyceraldehyde 3-phosphate + Pyruvate  (cytosol)
   Genes: 1154944.3.340_1.peg or 1154944.3.863_1.peg

5. Transaldolase, EC 2.2.1.2
   Glyceraldehyde 3-phosphate + Sedoheptulose 7-phosphate <=> D-Erythrose 4-phosphate + D-Fructose 6-phosphate  (cytosol)
   Genes: 1154944.3.219_41.peg or 1154944.3.296_41.peg

6. Sedoheptulose 1,7-bisphosphate D-glyceraldehyde-3-phosphate-lyase, EC 4.1.2.13
   Sedoheptulose 1,7-bisphosphate <=> Dihydroxyacetone phosphate + D-Erythrose 4-phosphate  (cytosol)
   Genes: SAG0353_RS114340

7. Transketolase, EC 2.2.1.1
   D-Erythrose 4-phosphate + D-xylulose 5-phosphate(2-) <=> D-Fructose 6-phosphate + Glyceraldehyde 3-phosphate  (cytosol)
   Genes: 1154944.3.1712_42.peg or 1154944.3.218_42.peg or 1154944.3.503_44.peg or 1154944.3.504_44.peg or 1154944.3.505_43.peg

8. Transketolase, EC 2.2.1.1
   alpha-D-Ribose 5-phosphate + D-xylulose 5-phosphate(2-) <=> Glyceraldehyde 3-phosphate + Sedoheptulose 7-phosphate  (cytosol)
   Genes: 1154944.3.1712_42.peg or 1154944.3.218_42.peg or 1154944.3.503_44.peg or 1154944.3.504_44.peg or 1154944.3.505_43.peg

9. ATPSedoheptulose 7-phosphate 1-phosphotransferase, EC 2.7.1.11
   ATP + Sedoheptulose 7-phosphate => ADP + H+ + Sedoheptulose 1,7-bisphosphate  (cytosol)
   Genes: SAG0353_RS117015 or SAG0353_RS120630

10. 2-Deoxy-D-Ribose 1-Phosphate 1, 5-Phosphomutase Ec:5.4.2.7
   2-Deoxy-D-ribose 1-phosphate <=> 2-deoxy-D-ribose 5-phosphate(2-)  (cytosol)
   Genes: SAG0353_RS01000000122285 or QOR44_RS05900 [WP_000077187.1] or WP_000077181.1_A or SAG0353_RS116645 or WP_000077181.1_B or SAG0353_RS112240

11. ATP:Sedoheptulose 1-Phosphotransferase, EC 2.7.1.3
   Sedoheptulose + ATP <=> Sedoheptulose 1-phosphate + ADP + H+  (cytosol)
   Genes: SAG0353_RS116970

12. Phosphopentomutase, EC 5.4.2.-, 5.4.2.2, 5.4.2.7
   alpha-D-Ribose 1-phosphate <=> alpha-D-Ribose 5-phosphate  (cytosol)
   Genes: SAG0353_RS112240 or SAG0353_RS01000000122285 or QOR44_RS05900 [WP_000077187.1] or WP_000077181.1_A or SAG0353_RS116645 or WP_000077181.1_B

13. Phosphoribosylpyrophosphate Synthetase, EC 2.7.6.1
   ATP + alpha-D-Ribose 5-phosphate <=> AMP + H+ + 5-Phospho-alpha-D-ribose 1-diphosphate  (cytosol)
   Genes: SAG0353_RS121770 or SAG0353_RS118725

14. Ribose-5-Phosphate Isomerase, EC 5.3.1.6
   alpha-D-Ribose 5-phosphate <=> D-ribulose 5-phosphate(2-)  (cytosol)
   Genes: 1154944.3.2059_39.peg

15. Ribulose 5-Phosphate 3-Epimerase, EC 5.1.3.1
   D-ribulose 5-phosphate(2-) <=> D-xylulose 5-phosphate(2-)  (cytosol)
   Genes: (SAG0353_RS120870 or WP_000106178.1 or SAG0353_RS121070) or (SAG0353_RS112160 or WP_000139158.1)

16. D-Xylulose 5-phosphate D-glyceraldehyde-3-phosphate-lyase, EC 4.1.2.22
   phosphate + D-xylulose 5-phosphate(2-) => Acetyl phosphate + Glyceraldehyde 3-phosphate + H2O  (cytosol)
   Genes: SAG0353_RS120760 or WP_001288405.1

17. Ribokinase, EC 2.7.1.15
   ATP + D-ribose => ADP + H+ + alpha-D-Ribose 5-phosphate  (cytosol)
   Genes: SAG0353_RS114380 or WP_000065863.1

18. D-Ribulokinase, EC 2.7.1.47
   ATP + D-ribulose => ADP + H+ + D-ribulose 5-phosphate(2-)  (cytosol)
   Genes: WP_000280417.1 or SAG0353_RS117370

19. Xylulokinase, EC 2.7.1.17
   ATP + D-xylulose => ADP + H+ + D-xylulose 5-phosphate(2-)  (cytosol)
   Genes: SAG0353_RS120740